Threonine and Lysine Metabolism in Escherichia coli str. K-12 substr. MG1655
Subsystem of fumarateanerobicNO3 (SBRG/MetPath), a genome-scale metabolic model of Escherichia coli str. K-12 substr. MG1655. It holds 19 reactions and 20 genes.

- L-Aspartate + ATP ⇌ 4-Phospho-L-aspartate + ADP in the cytosol. Aspartate kinase (EC 2.7.2.4), encoded by thrA [b0002] or metL [b3940] or lysC [b4024].
- L-Aspartate 4-semialdehyde + NADP+ + Phosphate ⇌ 4-Phospho-L-aspartate + H+ + NADPH in the cytosol. Aspartate-semialdehyde dehydrogenase (EC 1.2.1.11), encoded by asd [b3433].
- L-Allo-threonine + NADP+ ⇌ L-2-Amino-3-oxobutanoate + H+ + NADPH in the cytosol. L-allo-threonine dehydrogenase (EC 1.1.1.381), encoded by ydfG [b1539].
- L-2-Amino-3-oxobutanoate + H+ → Aminoacetone + CO2 in the cytosol. L-2-amino-3-oxobutanoate decarboxylation (spontaneous) (EC 1.1.1.381), spontaneous (no gene).
- Aminoacetone + H+ + NADH ⇌ 1-Aminopropan-2-ol + NAD+ in the cytosol. Aminopropanol dehydrogenase reversible (EC 1.1.1.75, 2.3.1.37), encoded by gldA [b3945].
- L-Homoserine + NADP+ ⇌ L-Aspartate 4-semialdehyde + H+ + NADPH in the cytosol. Homoserine dehydrogenase (NADPH) (EC 1.1.1.3), encoded by metL [b3940] or thrA [b0002].
- L-Aspartate 4-semialdehyde + Pyruvate → 2,3-Dihydrodipicolinate + H+ + 2 H2O in the cytosol. Dihydrodipicolinate synthase, encoded by dapA [b2478].
- 2,3-Dihydrodipicolinate + H+ + NADPH → NADP+ + 2,3,4,5-Tetrahydrodipicolinate in the cytosol. Dihydrodipicolinate reductase (NADPH) (EC 1.3.1.26), encoded by dapB [b0031].
- H2O + Succinyl-CoA + 2,3,4,5-Tetrahydrodipicolinate → CoA + N-Succinyl-2-L-amino-6-oxoheptanedioate in the cytosol. Tetrahydrodipicolinate succinylase (EC 2.3.1.117), encoded by dapD [b0166].
- 2-Oxoglutarate + N-Succinyl-LL-2,6-diaminoheptanedioate ⇌ L-Glutamate + N-Succinyl-2-L-amino-6-oxoheptanedioate in the cytosol. Succinyldiaminopimelate transaminase (EC 2.6.1.17), encoded by argD [b3359].
- ATP + L-Homoserine → ADP + H+ + O-Phospho-L-homoserine in the cytosol. Homoserine kinase (EC 2.7.1.39), encoded by thrB [b0003].
- H2O + O-Phospho-L-homoserine → Phosphate + L-Threonine in the cytosol. Threonine synthase (EC 4.2.3.1), encoded by thrC [b0004].
- L-Threonine → Acetaldehyde + Glycine in the cytosol. Threonine aldolase, encoded by glyA [b2551] or ltaE [b0870].
- H2O + L-Threonine O-3-phosphate → Phosphate + L-Threonine in the periplasm. Phospho-L-threonine phosphatase (periplasmic) (EC 3.1.3), encoded by aphA [b4055].
- H2O + N-Succinyl-LL-2,6-diaminoheptanedioate → LL-2,6-Diaminoheptanedioate + Succinate in the cytosol. Succinyl-diaminopimelate desuccinylase (EC 3.5.1.18), encoded by dapE [b2472].
- LL-2,6-Diaminoheptanedioate ⇌ Meso-2,6-Diaminoheptanedioate in the cytosol. Diaminopimelate epimerase (EC 5.1.1.7), encoded by dapF [b3809].
- Meso-2,6-Diaminoheptanedioate + H+ → CO2 + L-Lysine in the cytosol. Diaminopimelate decarboxylase (EC 4.1.1.20), encoded by lysA [b2838].
- H+ + L-Lysine → 1,5-Diaminopentane + CO2 in the cytosol. Lysine decarboxylase (EC 4.1.1.18), encoded by ldcC [b0186] or cadA [b4131].
- L-Allo-threonine → Acetaldehyde + Glycine in the cytosol. L-allo-Threonine Aldolase, encoded by glyA [b2551] or ltaE [b0870].

Genes: gldA, asd, thrA, metL, lysC, ydfG, lysA, dapF, dapB, dapA, thrB, ldcC, cadA, aphA, dapE, argD, dapD, glyA, ltaE, thrC